One subsystem of GCA_029023865.1 (dienerlab/2026_strain_course), a genome-scale metabolic model of an organism or community that the file does not name: 51 reactions and 4 genes.

1. ATP:D-fructose 6-phosphotransferase, EC 2.7.1.1, 2.7.1.2
   ATP + D-Fructose -> H+ + ADP + D-fructose-6-phosphate  (cytosol)
   Genes: CP118969_1_2260

2. ITP:D-fructose 6-phosphotransferase, EC 2.7.1.1, 2.7.1.2
   D-Fructose + ITP -> H+ + IDP + D-fructose-6-phosphate  (cytosol)
   Genes: CP118969_1_2260

3. D-Ribose 1,5-phosphomutase, EC 5.4.2.7
   Ribose 1-phosphate <-> ribose-5-phosphate  (cytosol)
   Genes: CP118969_1_1592

4. dATP:D-fructose 6-phosphotransferase, EC 2.7.1.1, 2.7.1.2
   D-Fructose + dATP -> H+ + D-fructose-6-phosphate + dADP  (cytosol)
   Genes: CP118969_1_2260

5. ATP:D-mannose 6-phosphotransferase, EC 2.7.1.1, 2.7.1.2
   ATP + D-Mannose -> H+ + ADP + D-mannose-6-phosphate  (cytosol)
   Genes: CP118969_1_2260

6. ITP:D-mannose 6-phosphotransferase, EC 2.7.1.1, 2.7.1.2
   ITP + D-Mannose -> H+ + IDP + D-mannose-6-phosphate  (cytosol)
   Genes: CP118969_1_2260

7. dATP:D-mannose 6-phosphotransferase, EC 2.7.1.1, 2.7.1.2
   dATP + D-Mannose -> H+ + D-mannose-6-phosphate + dADP  (cytosol)
   Genes: CP118969_1_2260

8. ATP:beta-D-glucose 6-phosphotransferase, EC 2.7.1.1, 2.7.1.2
   beta-D-Glucose + ATP -> H+ + ADP + beta-D-Glucose 6-phosphate  (cytosol)
   Genes: CP118969_1_2260

9. alpha-D-glucose 1,6-phosphomutase, EC 5.4.2.2
   Glucose-1-phosphate <-> beta-D-Glucose 6-phosphate  (cytosol)

10. ATP:D-glucosamine 6-phosphotransferase, EC 2.7.1.1, 2.7.1.2
   ATP + GLUM -> H+ + ADP + D-Glucosamine phosphate  (cytosol)
   Genes: CP118969_1_2260

11. ITP:D-glucosamine 6-phosphotransferase, EC 2.7.1.1, 2.7.1.2
   ITP + GLUM -> H+ + IDP + D-Glucosamine phosphate  (cytosol)
   Genes: CP118969_1_2260

12. dATP:D-glucosamine 6-phosphotransferase, EC 2.7.1.1, 2.7.1.2
   dATP + GLUM -> H+ + D-Glucosamine phosphate + dADP  (cytosol)
   Genes: CP118969_1_2260

13. ATP:D-hexose 6-phosphotransferase, EC 2.7.1.1, 2.7.1.2
   ATP + D-Hexose -> ADP + D-Hexose 6-phosphate  (cytosol)
   Genes: CP118969_1_2260

14. ITP:D-hexose 6-phosphotransferase, EC 2.7.1.1, 2.7.1.2
   ITP + D-Hexose -> IDP + D-Hexose 6-phosphate  (cytosol)
   Genes: CP118969_1_2260

15. dATP:D-hexose 6-phosphotransferase, EC 2.7.1.1, 2.7.1.2
   dATP + D-Hexose -> dADP + D-Hexose 6-phosphate  (cytosol)
   Genes: CP118969_1_2260

16. ATP:D-hexose 6-phosphotransferase, EC 2.7.1.1, 2.7.1.2
   ATP + Sorbitol -> H+ + ADP + Sorbitol 6-phosphate  (cytosol)
   Genes: CP118969_1_2260

17. ITP:D-hexose 6-phosphotransferase, EC 2.7.1.1, 2.7.1.2
   ITP + Sorbitol -> H+ + IDP + Sorbitol 6-phosphate  (cytosol)
   Genes: CP118969_1_2260

18. dATP:D-hexose 6-phosphotransferase, EC 2.7.1.1, 2.7.1.2
   dATP + Sorbitol -> H+ + dADP + Sorbitol 6-phosphate  (cytosol)
   Genes: CP118969_1_2260

19. alpha-D-Hexose 1-phosphate 1,6-phosphomutase, EC 5.4.2.2
   alpha-D-Hexose 1-phosphate <-> alpha-D-Hexose 6-phosphate  (cytosol)

20. Dextrin 6-alpha-D-glucanohydrolase, EC 3.2.1.33, 2.4.1.25
   H2O + Starch -> D-Glucose + Amylose  (cytosol)
   Genes: CP118969_1_1831

21. ATP:D-glucose 6-phosphotransferase, EC 2.7.1.1, 2.7.1.2
   D-Glucose + ATP -> H+ + ADP + D-glucose-6-phosphate  (cytosol)
   Genes: CP118969_1_2260

22. alpha-D-Glucose 1-phosphate 1,6-phosphomutase, EC 5.4.2.2
   Glucose-1-phosphate <-> D-glucose-6-phosphate  (cytosol)

23. ITP:D-glucose 6-phosphotransferase, EC 2.7.1.1, 2.7.1.2
   D-Glucose + ITP -> H+ + D-glucose-6-phosphate + IDP  (cytosol)
   Genes: CP118969_1_2260

24. dATP:D-glucose 6-phosphotransferase, EC 2.7.1.1, 2.7.1.2
   D-Glucose + dATP -> H+ + D-glucose-6-phosphate + dADP  (cytosol)
   Genes: CP118969_1_2260

25. Amylomaltase (maltotriose), EC 2.4.1.25
   Maltose + Amylotriose <-> D-Glucose + Maltotetraose  (cytosol)
   Genes: CP118969_1_1831

26. Amylomaltase (maltotetraose), EC 2.4.1.25
   Maltose + Maltotetraose <-> D-Glucose + Maltopentaose  (cytosol)
   Genes: CP118969_1_1831

27. Amylomaltase (maltopentaose), EC 2.4.1.25
   Maltose + Maltopentaose <-> D-Glucose + Maltohexaose  (cytosol)
   Genes: CP118969_1_1831

28. Amylomaltase (maltohexaose), EC 2.4.1.25
   Maltose + Maltohexaose <-> D-Glucose + Maltoheptaose  (cytosol)
   Genes: CP118969_1_1831

29. 1,4-alpha-D-Glucan:orthophosphate alpha-D-glucosyltransferase, EC 2.4.1.1
   Phosphate + Starch -> Glucose-1-phosphate + Amylose  (cytosol)
   Genes: CP118969_1_1827

30. glycogen phosphorylase, EC 2.4.1.1
   Phosphate + branching glycogen <-> Glucose-1-phosphate + glycogen(n-1)branch  (cytosol)
   Genes: CP118969_1_1827

31. ITP:D-glucose 6-phosphotransferase, EC 2.7.1.1, 2.7.1.2
   beta-D-Glucose + ITP -> H+ + IDP + beta-D-Glucose 6-phosphate  (cytosol)
   Genes: CP118969_1_2260

32. ATP:D-fructose 6-phosphotransferase, EC 2.7.1.1, 2.7.1.2
   ATP + D-Fructose -> H+ + ADP + 6-O-phosphonato-beta-D-fructofuranose  (cytosol)
   Genes: CP118969_1_2260

33. ITP:D-fructose 6-phosphotransferase, EC 2.7.1.1, 2.7.1.2
   D-Fructose + ITP -> H+ + IDP + 6-O-phosphonato-beta-D-fructofuranose  (cytosol)
   Genes: CP118969_1_2260

34. D-Ribose 1,5-phosphomutase, EC 5.4.2.7
   Ribose 1-phosphate <-> alpha-D-Ribose 5-phosphate  (cytosol)
   Genes: CP118969_1_1592

35. dATP:D-glucose 6-phosphotransferase, EC 2.7.1.1, 2.7.1.2
   beta-D-Glucose + dATP -> H+ + dADP + beta-D-Glucose 6-phosphate  (cytosol)
   Genes: CP118969_1_2260

36. dATP:D-fructose 6-phosphotransferase, EC 2.7.1.1, 2.7.1.2
   D-Fructose + dATP -> H+ + dADP + 6-O-phosphonato-beta-D-fructofuranose  (cytosol)
   Genes: CP118969_1_2260

37. ATP:D-mannose 6-phosphotransferase, EC 2.7.1.1, 2.7.1.2
   ATP + ALPHA-D-MANNOSE -> H+ + ADP + D-mannose-6-phosphate  (cytosol)
   Genes: CP118969_1_2260

38. ATP:D-mannose 6-phosphotransferase, EC 2.7.1.1, 2.7.1.2
   ATP + beta-D-Mannose -> H+ + ADP + D-mannose-6-phosphate  (cytosol)
   Genes: CP118969_1_2260

39. ITP:D-mannose 6-phosphotransferase, EC 2.7.1.1, 2.7.1.2
   ITP + ALPHA-D-MANNOSE -> H+ + IDP + D-mannose-6-phosphate  (cytosol)
   Genes: CP118969_1_2260

40. ITP:D-mannose 6-phosphotransferase, EC 2.7.1.1, 2.7.1.2
   ITP + beta-D-Mannose -> H+ + IDP + D-mannose-6-phosphate  (cytosol)
   Genes: CP118969_1_2260

41. dATP:D-mannose 6-phosphotransferase, EC 2.7.1.1, 2.7.1.2
   dATP + ALPHA-D-MANNOSE -> H+ + D-mannose-6-phosphate + dADP  (cytosol)
   Genes: CP118969_1_2260

42. dATP:D-mannose 6-phosphotransferase, EC 2.7.1.1, 2.7.1.2
   dATP + beta-D-Mannose -> H+ + D-mannose-6-phosphate + dADP  (cytosol)
   Genes: CP118969_1_2260

43. ATP:D-glucosamine 6-phosphotransferase, EC 2.7.1.1, 2.7.1.2
   ATP + beta-D-Glucosamine -> H+ + ADP + D-Glucosamine phosphate  (cytosol)
   Genes: CP118969_1_2260

44. ITP:D-glucosamine 6-phosphotransferase, EC 2.7.1.1, 2.7.1.2
   ITP + beta-D-Glucosamine -> H+ + IDP + D-Glucosamine phosphate  (cytosol)
   Genes: CP118969_1_2260

45. dATP:D-glucosamine 6-phosphotransferase, EC 2.7.1.1, 2.7.1.2
   dATP + beta-D-Glucosamine -> H+ + D-Glucosamine phosphate + dADP  (cytosol)
   Genes: CP118969_1_2260

46. ATP:D-fructose 6-phosphotransferase, EC 2.7.1.1, 2.7.1.2
   ATP + FRUCTOSE -> H+ + ADP + 6-O-phosphonato-beta-D-fructofuranose  (cytosol)
   Genes: CP118969_1_2260

47. R06158, EC 3.2.1.33, 2.4.1.25
   H2O + Dextrin -> Amylose + ALPHA-D-GLUCOSE  (cytosol)
   Genes: CP118969_1_1831

48. ITP:D-glucose 6-phosphotransferase, EC 2.7.1.1, 2.7.1.2
   ITP + ALPHA-D-GLUCOSE -> H+ + IDP + 6-O-phosphonato-alpha-D-glucopyranose  (cytosol)
   Genes: CP118969_1_2260

49. dATP:D-glucose 6-phosphotransferase, EC 2.7.1.1, 2.7.1.2
   dATP + ALPHA-D-GLUCOSE -> H+ + dADP + 6-O-phosphonato-alpha-D-glucopyranose  (cytosol)
   Genes: CP118969_1_2260

50. ATP:alpha-D-glucose 6-phosphotransferase, EC 2.7.1.1, 2.7.1.2
   ATP + ALPHA-D-GLUCOSE -> H+ + ADP + 6-O-phosphonato-alpha-D-glucopyranose  (cytosol)
   Genes: CP118969_1_2260

51. R06185, EC 2.4.1.1
   Phosphate + Dextrin -> Glucose-1-phosphate + Amylose  (cytosol)
   Genes: CP118969_1_1827

Genes: CP118969_1_2260, CP118969_1_1592, CP118969_1_1831, CP118969_1_1827

Subsystem: glycogen degradation II